AGORA2 Streptococcus pneumoniae SPAR55: Butanoate metabolism
Organism: Streptococcus pneumoniae SPAR55
4 reactions and 6 genes.

1. acetolactate decarboxylase, EC 4.1.1.5
   (S)-2-Acetolactate + H+ -> (R)-Acetoin + CO2  (cytosol)
   Genes: SPAR55_RS09345
   MetaNetX MNXR79588

2. acetoin dehydrogenase complex, EC 2.3.1.190
   (R)-Acetoin + CoA + NAD+ <-> Acetaldehyde + Acetyl-CoA + H+ + NADH  (cytosol)
   Genes: SPAR55_RS08305 and SPAR55_RS08295 and SPAR55_RS08300 and SPAR55_RS08310
   MetaNetX MNXR9077

3. R R butanediol dehydrogenase, EC 1.1.1.4
   R R 2 3 Butanediol + NAD+ <-> (R)-Acetoin + H+ + NADH  (cytosol)
   Genes: SPAR55_RS05215
   MetaNetX MNXR79587

4. (S,S)-Butane-2,3-diol:NAD+ oxidoreductase, EC 1.1.1.76
   (S,S)-2,3-Butanediol + NAD+ <-> (S)-Acetoin + H+ + NADH  (cytosol)
   Genes: SPAR55_RS05215
   MetaNetX MNXR7182

Genes: SPAR55_RS09345, SPAR55_RS08305, SPAR55_RS08295, SPAR55_RS08300, SPAR55_RS08310, SPAR55_RS05215